One subsystem of AGORA2 Bacillus cereus HuA2 4, a genome-scale metabolic model of Bacillus cereus HuA2 4, version 2.01: 23 reactions and 50 genes.

reaction | equation | compartment | EC | gene rule | PMID
aldehyde dehydrogenase (aminoacetaldehyde, nad[c]) | Aminoacetaldehyde + Water + Nicotinamide adenine dinucleotide ⇌ Glycine + 2 proton + Nicotinamide adenine dinucleotide - reduced | cytosol | 1.2.1.3 | IG7_RS05680 or WP_002140905.1 or IG7_RS16250 or IG7_RS15800 or WP_002141657.1 | -
(R)-Acetoin racemase | (R)-Acetoin ⇌ (S)-Acetoin | cytosol | - | WP_002014505.1 or IG7_RS17965 | -
2-Oxogluterate synthase | Carbon dioxide + Nicotinamide adenine dinucleotide - reduced + Succinyl-CoA → 2-Oxoglutarate + Coenzyme A + Nicotinamide adenine dinucleotide | cytosol | 1.2.4.2, 1.8.1.4, 2.3.1.61 | IG7_RS05580 or IG7_RS05575 | -
alcohol dehydrogenase (glycerol) | D-Glyceraldehyde + proton + Nicotinamide adenine dinucleotide - reduced ⇌ Glycerol + Nicotinamide adenine dinucleotide | cytosol | 1.1.1.1 | WP_002141613.1 or WP_002141979.1 or IG7_RS10450 or WP_002142609.1 or WP_002142740.1 or IG7_RS12465 or IG7_RS20525 or WP_002140691.1 | -
alcohol dehydrogenase (butanol) | butanol + Nicotinamide adenine dinucleotide ⇌ Butanal + proton + Nicotinamide adenine dinucleotide - reduced | cytosol | 1.1.1.- | unknown gene and (IG7_RS16980 or WP_002142793.1) | -
S lactate acetaldehyde lyase formate forming | L-lactate → Acetaldehyde + Formate | cytosol | - | IG7_RS08430 | -
acetaldehyde dehydrogenase (acetylating) | Acetaldehyde + Coenzyme A + Nicotinamide adenine dinucleotide ⇌ Acetyl-CoA + proton + Nicotinamide adenine dinucleotide - reduced | cytosol | 1.2.1.10 | IG7_RS20525 | -
Acetyl-CoA:carbon-dioxide ligase (ADP-forming) | Acetyl-CoA + Carboxybiotin-carboxyl-carrier protein → Holocarboxylase (biotin covalent bound to Lys residue of apoC) + Malonyl-CoA | cytosol | 6.4.1.2 | (IG7_RS04350 or IG7_RS21565) and IG7_RS21570 | -
phosphotransacetylase | Acetyl-CoA + hydrogenphosphate ⇌ Acetyl phosphate + Coenzyme A | cytosol | 2.3.1.8 | WP_002016367.1 or IG7_RS25480 | -
acetate kinase | Acetate + ATP ⇌ Acetyl phosphate + ADP | cytosol | 2.7.2.1 | WP_002015546.1 or IG7_RS21750 | -
L-Lactate dehydrogenase, irreversible | 2 Ferricytochrome c + L-lactate → 2 Ferrocytochrome C + 2 proton + Pyruvate | cytosol | - | IG7_RS08680 or WP_002034621.1 or WP_002012312.1 or IG7_RS23670 or WP_002143576.1 or IG7_RS23025 | -
2-aceto-2-hydroxybutanoate synthase | 2-Oxobutanoate + proton + Pyruvate → (S)-2-Aceto-2-hydroxybutanoate + Carbon dioxide | cytosol | 2.2.1.6 | WP_002140967.1 or WP_002125517.1 | -
D-Lactate Dehydrogenase | D-lactate + Nicotinamide adenine dinucleotide ⇌ proton + Nicotinamide adenine dinucleotide - reduced + Pyruvate | cytosol | 1.1.1.28 | - | -
pyruvate formate lyase | Coenzyme A + Pyruvate → Acetyl-CoA + Formate | cytosol | 2.3.1.54 | IG7_RS01885 or IG7_RS01890 | -
pyruvate oxidase | Water + Pyruvate + Ubiquinone-8 → Acetate + Carbon dioxide + Ubiquinol-8 | cytosol | 1.2.2.2 | IG7_RS10975 | -
pyruvate decarboxylase | proton + Pyruvate → Acetaldehyde + Carbon dioxide | cytosol | 4.1.1.1 | IG7_RS12195 or IG7_RS12195 | -
pyruvate oxidase | proton + O2 + hydrogenphosphate + Pyruvate → Acetyl phosphate + Carbon dioxide + Hydrogen peroxide | cytosol | 1.2.3.3 | WP_002141705.1 | -
L-Lactate dehydrogenase (ubiquinone) | L-lactate + Ubiquinone-8 → Pyruvate + Ubiquinol-8 | cytosol | 1.1.2.3 | IG7_RS23025 or WP_002143576.1 or IG7_RS23670 or IG7_RS08680 or WP_002012312.1 or WP_002034621.1 | -
L-Lactate dehydrogenase (menaquinone) | L-lactate + Menaquinone 8 → Menaquinol 8 + Pyruvate | cytosol | 1.1.2.3 | IG7_RS23670 or IG7_RS23025 or WP_002143576.1 or IG7_RS08680 or WP_002012312.1 or WP_002034621.1 | -
Malic Enzyme (NADP) | L-malate + Nicotinamide adenine dinucleotide phosphate → Carbon dioxide + Nicotinamide adenine dinucleotide phosphate - reduced + Pyruvate | cytosol | 1.1.1.40 | IG7_RS02275 or IG7_RS21580 | -
Methylglyoxal Synthase | Dihydroxyacetone phosphate → methylglyoxal + hydrogenphosphate | cytosol | 4.2.3.3 | IG7_RS06940 or WP_000684753.1 | -
Lactoylglutathione Lyase | Reduced glutathione + methylglyoxal → (R)-S-lactoylglutathionate(1-) | cytosol | 4.4.1.5 | IG7_RS14645 or WP_000398543.1 or IG7_RS03405 or IG7_RS14110 or IG7_RS24600 | -
Hydroxyacylglutathione Hydrolase | Water + (R)-S-lactoylglutathionate(1-) → Reduced glutathione + proton + D-lactate | cytosol | 3.1.2.6 | IG7_RS19360 | -

Subsystem: Pyruvate metabolism